Penicillin and cephalosporin biosynthesis in Streptococcus pasteurianus (strain ATCC 43144 / JCM 5346 / CDC 1723-81)
Subsystem of Path2Models BMID000000141323, a genome-scale metabolic model of Streptococcus pasteurianus (strain ATCC 43144 / JCM 5346 / CDC 1723-81). It holds 1 reaction and 1 gene.
The model assigns no subsystems; reactions are grouped by the KEGG pathway of their KEGG reaction, so a group may be only a fragment of its pathway. Arrows are two-way because the pipeline did not curate directions.

1. Cephalosporin-C acetylhdrolase, EC 3.1.1.41
   H(+) + deacetylcephalosporin C(1-) + acetate <=> cephalosporin C(1-) + H2O  (intracellular)
   Genes: MetaCyc_GJYA_196_MONOMER